Galactose metabolism in Limosilactobacillus reuteri
Subsystem of Lactobacillus reuteri strain LTH2584 (Tjmoutinho/Lactobacillus), a genome-scale metabolic model of Limosilactobacillus reuteri. It holds 14 reactions and 10 genes.
The model file names no subsystems; reactions are grouped by the subsystem or pathway that their identifiers have in BiGG, VMH, KEGG or MetaCyc, so a group may be only a fragment of its pathway.

1. UTP:D-Tagatose 6-phosphate 1-phosphotransferase (rxn02316_c), EC 2.7.1.11
   UTP + D-Tagatose 6-phosphate <-> UDP + H+ + D-Tagatose 1,6-biphosphate  (cytosol)
   Genes: 1598__SBML_DOTZSBML_DOT__peg_._1557 or 1598__SBML_DOTZSBML_DOT__peg_._524 or 1598__SBML_DOTZSBML_DOT__peg_._612

2. CTP:D-Tagatose 6-phosphate 1-phosphotransferase (rxn02315_c), EC 2.7.1.11
   CTP + D-Tagatose 6-phosphate <-> H+ + CDP + D-Tagatose 1,6-biphosphate  (cytosol)
   Genes: 1598__SBML_DOTZSBML_DOT__peg_._1557 or 1598__SBML_DOTZSBML_DOT__peg_._524 or 1598__SBML_DOTZSBML_DOT__peg_._612

3. ATP:D-tagatose-6-phosphate 1-phosphotransferase (rxn02314_c), EC 2.7.1.11, 2.7.1.144, 2.7.1.56
   ATP + D-Tagatose 6-phosphate <-> ADP + H+ + D-Tagatose 1,6-biphosphate  (cytosol)
   Genes: (1598__SBML_DOTZSBML_DOT__peg_._1557 or 1598__SBML_DOTZSBML_DOT__peg_._524 or 1598__SBML_DOTZSBML_DOT__peg_._612) or 1598__SBML_DOTZSBML_DOT__peg_._1093

4. ITP:D-Tagatose 6-phosphate 1-phosphotransferase (rxn02317_c), EC 2.7.1.11
   ITP + D-Tagatose 6-phosphate <-> H+ + IDP + D-Tagatose 1,6-biphosphate  (cytosol)
   Genes: 1598__SBML_DOTZSBML_DOT__peg_._1557 or 1598__SBML_DOTZSBML_DOT__peg_._524 or 1598__SBML_DOTZSBML_DOT__peg_._612

5. UDPglucose 4-epimerase (rxn00214_c), EC 5.1.3.2
   UDP-glucose <-> UDP-galactose  (cytosol)
   Genes: 1598__SBML_DOTZSBML_DOT__peg_._1846

6. UDP-D-galactopyranose furanomutase (rxn00358_c), EC 5.4.99.9
   UDP-galactose <-> UDP-D-galacto-1,4-furanose  (cytosol)
   Genes: 1598__SBML_DOTZSBML_DOT__peg_._836

7. UTP:alpha-D-galactose-1-phosphate uridylyltransferase (rxn00355_c), EC 2.7.7.10
   UTP + D-Galactose 1-phosphate <-> PPi + UDP-galactose  (cytosol)
   Genes: 1598__SBML_DOTZSBML_DOT__peg_._1094

8. a-galactosidase (stachyose) (rxn02596_c), EC 3.2.1.22
   H2O + Stachyose -> Galactose + Melitose  (cytosol)
   Genes: 1598__SBML_DOTZSBML_DOT__peg_._1717

9. melibiose galactohydrolase (rxn00817_c), EC 3.2.1.22
   H2O + Melibiose <-> D-Glucose + Galactose  (cytosol)
   Genes: 1598__SBML_DOTZSBML_DOT__peg_._1717

10. ATP:D-galactose 1-phosphotransferase (rxn00808_c), EC 2.7.1.6
   ATP + Galactose <-> ADP + H+ + D-Galactose 1-phosphate  (cytosol)
   Genes: 1598__SBML_DOTZSBML_DOT__peg_._1093

11. Raffinose galactohydrolase (rxn00818_c), EC 3.2.1.22
   H2O + Melitose -> Sucrose + Galactose  (cytosol)
   Genes: 1598__SBML_DOTZSBML_DOT__peg_._1717

12. sucrose glucohydrolase (rxn00575_c), EC 3.2.1.10, 3.2.1.20, 3.2.1.48
   H2O + Sucrose -> D-Glucose + D-Fructose  (cytosol)
   Genes: 1598__SBML_DOTZSBML_DOT__peg_._101

13. 2-dehydro-3-deoxy-D-galactonate-6-phosphate D-glyceraldehyde-3-phosphate-lyase (pyruvate-forming) (rxn00783_c), EC 4.1.2.21, 4.1.2.55
   2-Dehydro-3-deoxy-D-galactonate 6-phosphate <-> Pyruvate + Glyceraldehyde3-phosphate  (cytosol)
   Genes: 1598__SBML_DOTZSBML_DOT__peg_._1549

14. rxn03838 (rxn03838_c), EC 3.2.1.22
   H2O + Manninotriose -> Galactose + Melibiose  (cytosol)
   Genes: 1598__SBML_DOTZSBML_DOT__peg_._1717